One subsystem of EMBL GEMs Corynebacterium ammoniagenes DSM 20306 DSM 20306 9 6, a genome-scale metabolic model of Corynebacterium ammoniagenes DSM 20306 DSM 20306 9 6: 20 reactions and 21 genes.
The model file names no subsystems; reactions are grouped by the subsystem or pathway that their identifiers have in BiGG, VMH, KEGG or MetaCyc, so a group may be only a fragment of its pathway.

1. 3-deoxy-D-arabino-heptulosonate 7-phosphate synthetase, EC 2.5.1.54
   D-Erythrose 4-phosphate + H2O + Phosphoenolpyruvate → 2-Dehydro-3-deoxy-D-arabino-heptonate 7-phosphate + Phosphate  (cytosol)
   Genes: WP_003845206.1 or WP_040354866.1

2. 3-dehydroquinate synthase, EC 4.2.3.4
   2-Dehydro-3-deoxy-D-arabino-heptonate 7-phosphate → 3-Dehydroquinate + Phosphate  (cytosol)
   Genes: WP_003845698.1

3. 3-dehydroquinate dehydratase, irreversible, EC 4.2.1.10
   3-Dehydroquinate → 3-Dehydroshikimate + H2O  (cytosol)
   Genes: WP_003845699.1

4. Shikimate dehydrogenase, EC 1.1.1.282
   3-Dehydroshikimate + H+ + Nicotinamide adenine dinucleotide phosphate - reduced ⇌ Nicotinamide adenine dinucleotide phosphate + Shikimate  (cytosol)
   Genes: WP_003845691.1 or WP_003849588.1

5. Shikimate kinase, EC 2.7.1.71
   ATP + Shikimate → ADP + H+ + Shikimate 5-phosphate  (cytosol)
   Genes: WP_050759797.1

6. 3-phosphoshikimate 1-carboxyvinyltransferase, EC 2.5.1.19
   Phosphoenolpyruvate + Shikimate 5-phosphate ⇌ 5-O-(1-Carboxyvinyl)-3-phosphoshikimate + Phosphate  (cytosol)
   Genes: WP_003847390.1

7. Chorismate synthase, EC 4.2.3.5
   5-O-(1-Carboxyvinyl)-3-phosphoshikimate → Chorismate + Phosphate  (cytosol)
   Genes: WP_040354641.1

8. Anthranilate synthase, EC 4.1.3.27
   Chorismate + L-Glutamine → Anthranilate + L-Glutamate + H+ + Pyruvate  (cytosol)
   Genes: WP_003846967.1 and WP_003846971.1

9. Anthranilate phosphoribosyltransferase, EC 2.4.2.18
   Anthranilate + 5-Phospho-alpha-D-ribose 1-diphosphate → Diphosphate + N-(5-Phospho-D-ribosyl)anthranilate  (cytosol)
   Genes: WP_003846971.1

10. Phosphoribosylanthranilate isomerase (irreversible), EC 5.3.1.24
   N-(5-Phospho-D-ribosyl)anthranilate → 1-(2-Carboxyphenylamino)-1-deoxy-D-ribulose 5-phosphate  (cytosol)
   Genes: WP_003845293.1 or WP_003846972.1

11. Indole-3-glycerol-phosphate synthase, EC 4.1.1.48
   1-(2-Carboxyphenylamino)-1-deoxy-D-ribulose 5-phosphate + H+ → C'-(3-Indolyl)-glycerol 3-phosphate + CO2 + H2O  (cytosol)
   Genes: WP_003846972.1 or WP_040354339.1

12. Tryptophan synthase (indoleglycerol phosphate), EC 4.2.1.20
   C'-(3-Indolyl)-glycerol 3-phosphate + L-Serine → Glyceraldehyde 3-phosphate + H2O + L-Tryptophan  (cytosol)
   Genes: WP_003846975.1 and WP_050759853.1

13. Tryptophan synthase (indoleglycerol phosphate), EC 4.2.1.20
   C'-(3-Indolyl)-glycerol 3-phosphate → Glyceraldehyde 3-phosphate + Indole  (cytosol)
   Genes: WP_003846975.1 and WP_050759853.1

14. Tryptophan synthase (indole), EC 4.2.1.20
   Indole + L-Serine → H2O + L-Tryptophan  (cytosol)
   Genes: WP_003846975.1 and WP_050759853.1

15. Phenylalanine transaminase, EC 2.6.1.9
   2-Oxoglutarate + L-Phenylalanine ⇌ L-Glutamate + Phenylpyruvate  (cytosol)
   Genes: WP_003848529.1 or WP_003849466.1

16. Tyrosine transaminase, EC 2.6.1.1, 2.6.1.5, 2.6.1.57
   2-Oxoglutarate + L-Tyrosine ⇌ 3-(4-Hydroxyphenyl)pyruvate + L-Glutamate  (cytosol)
   Genes: WP_003848529.1 or WP_003849466.1

17. Chorismate mutase, EC 5.4.99.5
   Chorismate → Prephenate  (cytosol)

18. Prephenate dehydrogenase, EC 1.3.1.12
   Nicotinamide adenine dinucleotide + Prephenate → 3-(4-Hydroxyphenyl)pyruvate + CO2 + Nicotinamide adenine dinucleotide - reduced  (cytosol)
   Genes: WP_040354730.1

19. Prephenate dehydratase, EC 4.2.1.91
   H+ + Prephenate → CO2 + H2O + Phenylpyruvate  (cytosol)
   Genes: WP_003847942.1

20. Indole 3 pyruvate decarboxylase, EC 4.1.1.74
   H+ + Indolepyruvate ⇌ CO2 + Indole 3 acetaldehyde  (cytosol)
   Genes: WP_003846960.1

Subsystem: Tyrosine, Tryptophan, and Phenylalanine Metabolism